# Cardiolipin Biosynthesis CL(8:0/i-12:0/13:0/16:0) (SMP0428291)

Organism: Mus musculus
Category: Metabolite Pathway / Metabolic

## Description
Cardiolipin (CL) is an important component of the inner mitochondrial membrane where it constitutes about 20% of the total lipid composition. It is essential for the optimal function of numerous enzymes that are involved in mitochondrial energy metabolism (Wikipedia). Cardiolipin biosynthesis occurs mainly in the mitochondria, but there also exists an alternative synthesis route for CDP-diacylglycerol that takes place in the endoplasmic reticulum. This second route may supplement this pathway. All membrane-localized enzymes are coloured dark green in the image. First, dihydroxyacetone phosphate (or glycerone phosphate) from glycolysis is used by the cytosolic enzyme glycerol-3-phosphate dehydrogenase [NAD(+)] to synthesize sn-glycerol 3-phosphate. Second, the mitochondrial outer membrane enzyme glycerol-3-phosphate acyltransferase esterifies an acyl-group to the sn-1 position of sn-glycerol 3-phosphate to form 1-acyl-sn-glycerol 3-phosphate (lysophosphatidic acid or LPA). Third, the enzyme 1-acyl-sn-glycerol-3-phosphate acyltransferase converts LPA into phosphatidic acid (PA or 1,2-diacyl-sn-glycerol 3-phosphate) by esterifying an acyl-group to the sn-2 position of the glycerol backbone. PA is then transferred to the inner mitochondrial membrane to continue cardiolipin synthesis. Fourth, magnesium-dependent phosphatidate cytidylyltransferase catalyzes the conversion of PA into CDP-diacylglycerol. Fifth, CDP-diacylglycerol--glycerol-3-phosphate 3-phosphatidyltransferase synthesizes phosphatidylglycerophosphate (PGP). Sixth, phosphatidylglycerophosphatase and protein-tyrosine phosphatase dephosphorylates PGP to form phosphatidylglycerol (PG). Last, cardiolipin synthase catalyzes the synthesis of cardiolipin by transferring a phosphatidyl group from a second CDP-diacylglycerol to PG. It requires a divalent metal cation cofactor.

## References
PMID 3027100, PMID 3755721, PMID 3015943, PMID 1721057, PMID 16682971, PMID 16141072